Chlorocyclohexane and chlorobenzene degradation in an organism or community that the file does not name
Subsystem of 1352.14893 (emmamglass/ProbioticsAndWomensHealth), a genome-scale metabolic model of an organism or community that the file does not name. It holds 12 reactions and 5 genes.
The model file names no subsystems; reactions are grouped by the subsystem or pathway that their identifiers have in BiGG, VMH, KEGG or MetaCyc, so a group may be only a fragment of its pathway.
The model names genes by KEGG entries, such as efc:EFAU004_02325. These are probably homologs, not this organism's own genes.

1. rxn03706, EC 1.13.11.2
   4-Chlorocatechol + O2 -> 5-Chloro-2-hydroxymuconic semialdehyde + H+  (cytosol)
   Genes: efc:EFAU004_02325

2. 1,3,4,6-Tetrachloro-1,4-cyclohexadiene chlorohydrolase, EC 3.8.1.5
   1,3,4,6-Tetrachloro-1,4-cyclohexadiene + H2O <-> H+ + Cl- + 2,4,5-Trichloro-2,5-cyclohexadiene-1-ol  (cytosol)
   Genes: dia:Dtpsy_1592

3. LINB2-RXN, EC 3.8.1.5
   2,4,5-Trichloro-2,5-cyclohexadiene-1-ol + H2O <-> Cl- + 2,5-Dichloro-2,5-cyclohexadiene-1,4-diol + H+  (cytosol)
   Genes: dia:Dtpsy_1592

4. beta-hexachlorocyclohexane halidohydrolase, EC 3.8.1.5
   beta-BHC + H2O <-> beta-2,3,4,5,6-Pentachlorocyclohexanol + H+ + Cl-  (cytosol)
   Genes: dia:Dtpsy_1592

5. beta-2,3,4,5,6-Pentachlorocyclohexanol halidohydrolase, EC 3.8.1.5
   H2O + beta-2,3,4,5,6-Pentachlorocyclohexanol <-> beta-2,3,5,6-Tetrachloro-1,4-cyclohexanediol + H+ + Cl-  (cytosol)
   Genes: dia:Dtpsy_1592

6. Chloroacetic acid halidohydrolase, EC 3.8.1.2, 3.8.1.3
   Chloroacetic acid + H2O <-> H+ + Cl- + Glycolate  (cytosol)
   Genes: efc:EFAU004_00208

7. 26DICHDIOX-RXN, EC 1.13.11.-
   2,6-Dichlorohydroquinone + H2O + O2 <-> 2-Chloromaleylacetate + 2 H+ + Cl-  (cytosol)
   Genes: pig:EGT29_02090

8. 4-carboxymethylenebut-2-en-4-olide lactonohydrolase, EC 3.1.1.45
   trans-4-Carboxymethylenebut-2-en-4-olide + H2O <-> Maleylacetate + H+  (cytosol)
   Genes: llu:AKJ09_01258

9. 4-Carboxymethylenebut-2-en-4-olide lactonohydrolase, EC 3.1.1.45
   4-Carboxymethylenebut-2-en-4-olide + H2O <-> H+ + Maleylacetate  (cytosol)
   Genes: llu:AKJ09_01258

10. 4-carboxymethylenebut-2-en-4-olide lactonohydrolase, EC 3.1.1.45
   2,5-Dichloro-carboxymethylenebut-2-en-4-olide + H2O -> 2,5-Dichloro-4-oxohex-2-enedioate + H+  (cytosol)
   Genes: llu:AKJ09_01258

11. 2,3,5-trichlorodienelactone lactonohydrolase, EC 3.1.1.45
   2,3,5-Trichlorodienelactone + H2O -> 2,3,5-Trichloromaleylacetate + H+  (cytosol)
   Genes: llu:AKJ09_01258

12. Protoanemonin lactonohydrolase, EC 3.1.1.45
   Protoanemonin + H2O <-> cis-Acetylacrylate + H+  (cytosol)
   Genes: llu:AKJ09_01258

Genes: efc:EFAU004_02325, dia:Dtpsy_1592, llu:AKJ09_01258, efc:EFAU004_00208, pig:EGT29_02090